A KEGG organism pathway
Organism: Rahnella aceris ZF458 (Prokaryotes > Bacteria > Enterobacteria > Rahnella) (part 3 of 3)
Projected from a reference pathway through KEGG orthologs, so not all of it need apply to this organism.

[Further reactions]
* L-Glutamate 5-semialdehyde <=> L-Glutamyl 5-phosphate. L-Glutamate 5-semialdehyde + Orthophosphate + NADP+ <=> L-Glutamyl 5-phosphate + NADPH + H+ (R03313, EC 1.2.1.41). Catalysed by glutamate-5-semialdehyde dehydrogenase: proA (JHW33_21525).
* N-Acetyl-L-glutamate 5-semialdehyde <=> N-Acetyl-L-glutamate 5-phosphate. N-Acetyl-L-glutamate 5-semialdehyde + Orthophosphate + NADP+ <=> N-Acetyl-L-glutamate 5-phosphate + NADPH + H+ (R03443, EC 1.2.1.38). Catalysed by N-acetyl-gamma-glutamyl-phosphate reductase: argC (JHW33_15905).
* L-Ornithine <=> Putrescine. L-Ornithine <=> Putrescine + CO2 (R00670, EC 4.1.1.17). Catalysed by ornithine decarboxylase: speF (JHW33_12095).
* S-Adenosylmethioninamine + Putrescine <=> Spermidine. S-Adenosylmethioninamine + Putrescine <=> 5'-Methylthioadenosine + Spermidine (R01920, EC 2.5.1.16). Catalysed by spermidine synthase: speE (JHW33_12635).
* sn-Glycerol 3-phosphate <=> Glycerone phosphate. sn-Glycerol 3-phosphate + NAD+ <=> Glycerone phosphate + NADH + H+ (R00842, EC 1.1.1.94). Catalysed by glycerol-3-phosphate dehydrogenase (NAD(P)+): gpsA (JHW33_16060).
* sn-Glycerol 3-phosphate <=> Glycerone phosphate. sn-Glycerol 3-phosphate + NADP+ <=> Glycerone phosphate + NADPH + H+ (R00844, EC 1.1.1.94). Catalysed by glycerol-3-phosphate dehydrogenase (NAD(P)+): gpsA.
* sn-Glycerol 3-phosphate <=> Glycerone phosphate. sn-Glycerol 3-phosphate + FAD <=> Glycerone phosphate + FADH2 (R00848, EC 1.1.5.3). Catalysed by glycerol-3-phosphate dehydrogenase: glpD (JHW33_17655).
* sn-Glycerol 3-phosphate <=> 1-Acyl-sn-glycerol 3-phosphate. sn-Glycerol 3-phosphate + Acyl-CoA <=> 1-Acyl-sn-glycerol 3-phosphate + CoA (R00851, EC 2.3.1.15). Catalysed by glycerol-3-phosphate O-acyltransferase: plsB (JHW33_14810).
* sn-Glycerol 3-phosphate <=> 1-Acyl-sn-glycerol 3-phosphate. Acyl phosphate + sn-Glycerol 3-phosphate <=> 1-Acyl-sn-glycerol 3-phosphate + Orthophosphate (R12241, EC 2.3.1.275). Catalysed by acyl phosphate:glycerol-3-phosphate acyltransferase: plsY (JHW33_19685).
* D-Ribulose 5-phosphate <=> D-Xylulose 5-phosphate (R01529, EC 5.1.3.1). Catalysed by ribulose-phosphate 3-epimerase: rpe (JHW33_17955).
* 2-Polyprenyl-6-methoxyphenol <=> 2-Polyprenyl-6-methoxy-1,4-benzoquinone. 2-Polyprenyl-6-methoxyphenol + Oxygen <=> 2-Polyprenyl-6-methoxy-1,4-benzoquinone + H2O (R08773, EC 1.14.13.-). Catalysed by 2-octaprenyl-6-methoxyphenol hydroxylase: ubiH.
* 2-Polyprenyl-6-methoxy-1,4-benzoquinone <=> 2-Polyprenyl-3-methyl-6-methoxy-1,4-benzoquinone. 2-Polyprenyl-6-methoxy-1,4-benzoquinone + S-Adenosyl-L-methionine <=> 2-Polyprenyl-3-methyl-6-methoxy-1,4-benzoquinone + S-Adenosyl-L-homocysteine (R08774). Catalysed by demethylmenaquinone methyltransferase / 2-methoxy-6-polyprenyl-1,4-benzoquinol methylase: ubiE.
* 2-Polyprenyl-3-methyl-6-methoxy-1,4-benzoquinone <=> 2-Polyprenyl-3-methyl-5-hydroxy-6-methoxy-1,4-benzoquinone. 2-Polyprenyl-3-methyl-6-methoxy-1,4-benzoquinone + Reduced acceptor + Oxygen <=> 2-Polyprenyl-3-methyl-5-hydroxy-6-methoxy-1,4-benzoquinone + Acceptor + H2O (R08775, EC 1.14.13.-). Catalysed by 3-demethoxyubiquinol 3-hydroxylase: ubiF.
* D-Fructose 6-phosphate <=> D-Fructose 1,6-bisphosphate. ATP + D-Fructose 6-phosphate <=> ADP + D-Fructose 1,6-bisphosphate (R00756, EC 2.7.1.11). Catalysed by 6-phosphofructokinase 1: pfkA (JHW33_16030); 6-phosphofructokinase 2: pfkB (JHW33_20520).
* D-Fructose 1,6-bisphosphate <=> Glycerone phosphate + D-Glyceraldehyde 3-phosphate (R01068, EC 4.1.2.13). Catalysed by fructose-bisphosphate aldolase, class II: fbaA (JHW33_11835); fructose-bisphosphate aldolase, class I: fbaB (JHW33_24130).
* D-Glyceraldehyde 3-phosphate <=> Glycerone phosphate (R01015, EC 5.3.1.1). Catalysed by triosephosphate isomerase (TIM): tpiA (JHW33_16020).
* D-Glyceraldehyde 3-phosphate <=> 3-Phospho-D-glyceroyl phosphate. D-Glyceraldehyde 3-phosphate + Orthophosphate + NAD+ <=> 3-Phospho-D-glyceroyl phosphate + NADH + H+ (R01061, EC 1.2.1.12). Catalysed by glyceraldehyde 3-phosphate dehydrogenase (phosphorylating): gap (JHW33_05855), gapA (JHW33_06580).
* D-Glyceraldehyde 3-phosphate + D-Fructose 6-phosphate <=> D-Erythrose 4-phosphate + D-Xylulose 5-phosphate. D-Fructose 6-phosphate + D-Glyceraldehyde 3-phosphate <=> D-Erythrose 4-phosphate + D-Xylulose 5-phosphate (R01067, EC 2.2.1.1). Catalysed by transketolase: JHW33_00755, JHW33_00760, tkt (JHW33_11850), tkt (JHW33_22135).
* D-Glyceraldehyde 3-phosphate + Sedoheptulose 7-phosphate <=> D-Xylulose 5-phosphate + D-Ribose 5-phosphate. Sedoheptulose 7-phosphate + D-Glyceraldehyde 3-phosphate <=> D-Ribose 5-phosphate + D-Xylulose 5-phosphate (R01641, EC 2.2.1.1). Catalysed by transketolase: JHW33_00755, JHW33_00760, tkt.
* D-Ribose 5-phosphate <=> 5-Phospho-alpha-D-ribose 1-diphosphate. ATP + D-Ribose 5-phosphate <=> AMP + 5-Phospho-alpha-D-ribose 1-diphosphate (R01049, EC 2.7.6.1). Catalysed by ribose-phosphate pyrophosphokinase: prs (JHW33_05430).
* D-Ribose 5-phosphate <=> D-Ribulose 5-phosphate (R01056, EC 5.3.1.6). Catalysed by ribose 5-phosphate isomerase A: rpiA (JHW33_11785).
* D-Glyceraldehyde 3-phosphate + Sedoheptulose 7-phosphate <=> D-Erythrose 4-phosphate + D-Fructose 6-phosphate. Sedoheptulose 7-phosphate + D-Glyceraldehyde 3-phosphate <=> D-Erythrose 4-phosphate + D-Fructose 6-phosphate (R08575, EC 2.2.1.2). Catalysed by transaldolase: tal (JHW33_13175), tal (JHW33_22140).
* D-Fructose 6-phosphate <=> D-Fructose 1,6-bisphosphate. D-Fructose 1,6-bisphosphate + H2O <=> D-Fructose 6-phosphate + Orthophosphate (R00762, EC 3.1.3.11). Catalysed by fructose-1,6-bisphosphatase II: glpX (JHW33_15995); fructose-1,6-bisphosphatase I: fbp (JHW33_18945).
* 2-Oxoadipate <=> Glutaryl-CoA. 2-Oxoadipate + CoA + NAD+ <=> Glutaryl-CoA + CO2 + NADH + H+ (R01933, EC 1.2.1.-). Catalysed by dihydrolipoyl dehydrogenase: lpdA; 2-oxoglutarate dehydrogenase E2 component (dihydrolipoamide succinyltransferase): odhB.
* Indole <=> L-Tryptophan. L-Serine + Indole <=> L-Tryptophan + H2O (R00674, EC 4.2.1.20). Catalysed by tryptophan synthase alpha chain: trpA; tryptophan synthase beta chain: trpB.
* S-Adenosyl-L-methionine <=> S-Adenosylmethioninamine. S-Adenosyl-L-methionine + H+ <=> S-Adenosylmethioninamine + CO2 (R00178, EC 4.1.1.50). Catalysed by S-adenosylmethionine decarboxylase: speD (JHW33_12640).
* Shikimate <=> 3-Dehydroshikimate. Shikimate + PQQ <=> 3-Dehydroshikimate + PQQH2 (R02415, EC 1.1.5.8). Catalysed by quinate dehydrogenase (quinone): JHW33_25740.
* Urea <=> Urea-1-carboxylate. ATP + Urea + HCO3- <=> ADP + Orthophosphate + Urea-1-carboxylate (R00774, EC 6.3.4.6). Catalysed by urea/guanidine carboxylase: uca (JHW33_16995).
* Urea-1-carboxylate <=> CO2. Urea-1-carboxylate + H2O <=> 2 CO2 + 2 Ammonia (R00005, EC 3.5.1.54). Catalysed by allophanate hydrolase: atzF (JHW33_17000).
* L-Arginine <=> L-Citrulline. L-Arginine + H2O <=> L-Citrulline + Ammonia (R00552, EC 3.5.3.6). Catalysed by arginine deiminase: arcA (JHW33_13785).
* L-Arginine <=> Agmatine. L-Arginine <=> Agmatine + CO2 (R00566, EC 4.1.1.19). Catalysed by arginine decarboxylase: speA (JHW33_11895).
* Agmatine <=> N-Carbamoylputrescine. Agmatine + H2O <=> N-Carbamoylputrescine + Ammonia (R01416, EC 3.5.3.12). Catalysed by agmatine deiminase: aguA (JHW33_21320).
* Prephenate <=> 3-(4-Hydroxyphenyl)pyruvate. Prephenate + NAD+ <=> 3-(4-Hydroxyphenyl)pyruvate + CO2 + NADH + H+ (R01728, EC 1.3.1.12). Catalysed by chorismate mutase / prephenate dehydrogenase: tyrA.
* Isocitrate <=> Oxalosuccinate. Isocitrate + NADP+ <=> Oxalosuccinate + NADPH + H+ (R01899, EC 1.1.1.42). Catalysed by isocitrate dehydrogenase: icd (JHW33_08805).
* Oxalosuccinate <=> 2-Oxoglutarate. Oxalosuccinate <=> 2-Oxoglutarate + CO2 (R00268, EC 1.1.1.42). Catalysed by isocitrate dehydrogenase: icd.
* (S)-Malate <=> Oxaloacetate. (S)-Malate + Quinone <=> Oxaloacetate + Hydroquinone (R00361, EC 1.1.5.4). Catalysed by malate dehydrogenase (quinone): JHW33_17250, mqo (JHW33_17300).
* (S)-Malate <=> Fumarate. (S)-Malate <=> Fumarate + H2O (R01082, EC 4.2.1.2). Catalysed by fumarate hydratase, class I: JHW33_24430; fumarate hydratase, class II: fumC (JHW33_05805).
* D-Glucose 1-phosphate <=> alpha-D-Glucose 6-phosphate (R00959, EC 5.4.2.2). Catalysed by phosphoglucomutase: pgm (JHW33_10060).
* alpha-D-Glucose 6-phosphate <=> beta-D-Glucose 6-phosphate (R02739, EC 5.1.3.15, 5.3.1.9). Catalysed by glucose-6-phosphate 1-epimerase: JHW33_06585; glucose-6-phosphate isomerase: pgi (JHW33_14830).
* beta-D-Glucose 6-phosphate <=> D-Glucono-1,5-lactone 6-phosphate. beta-D-Glucose 6-phosphate + NADP+ <=> D-Glucono-1,5-lactone 6-phosphate + NADPH + H+ (R02736, EC 1.1.1.363, 1.1.1.49). Catalysed by glucose-6-phosphate 1-dehydrogenase: zwf (JHW33_06770).
* D-Glucono-1,5-lactone 6-phosphate <=> 6-Phospho-D-gluconate. D-Glucono-1,5-lactone 6-phosphate + H2O <=> 6-Phospho-D-gluconate (R02035, EC 3.1.1.31). Catalysed by 6-phosphogluconolactonase: pgl (JHW33_09725).
* 6-Phospho-D-gluconate <=> D-Ribulose 5-phosphate. 6-Phospho-D-gluconate + NADP+ <=> D-Ribulose 5-phosphate + CO2 + NADPH + H+ (R01528, EC 1.1.1.44). Catalysed by 6-phosphogluconate dehydrogenase: gndA (JHW33_03070).
* 6-Phospho-D-gluconate <=> D-Ribulose 5-phosphate. 6-Phospho-D-gluconate + NAD+ <=> D-Ribulose 5-phosphate + CO2 + NADH + H+ (R10221, EC 1.1.1.343). Catalysed by 6-phosphogluconate dehydrogenase: gndA.
* beta-D-Glucose 6-phosphate <=> D-Glucono-1,5-lactone 6-phosphate. beta-D-Glucose 6-phosphate + NAD+ <=> D-Glucono-1,5-lactone 6-phosphate + NADH + H+ (R10907, EC 1.1.1.363). Catalysed by glucose-6-phosphate 1-dehydrogenase: zwf.
* alpha-D-Glucose 6-phosphate <=> beta-D-Fructose 6-phosphate (R02740, EC 5.3.1.9). Catalysed by glucose-6-phosphate isomerase: pgi.
* alpha-D-Glucose 6-phosphate <=> D-Fructose 6-phosphate (R13199, EC 5.3.1.9). Catalysed by glucose-6-phosphate isomerase: pgi.
* D-Glucose 1-phosphate <=> D-Glucose 6-phosphate (R08639, EC 5.4.2.2). Catalysed by phosphoglucomutase: pgm.
* D-Glucose 6-phosphate <=> D-Glucose. ATP + D-Glucose <=> ADP + D-Glucose 6-phosphate (R00299, EC 2.7.1.2). Catalysed by glucokinase: glk (JHW33_00015).
* D-Glucose <=> D-Glucono-1,5-lactone. D-Glucose + Quinone <=> D-Glucono-1,5-lactone + Hydroquinone (R00305, EC 1.1.5.9). Catalysed by glucose dehydrogenase: JHW33_05490, JHW33_21835.
* D-Gluconic acid <=> 6-Phospho-D-gluconate. ATP + D-Gluconic acid <=> ADP + 6-Phospho-D-gluconate (R01737, EC 2.7.1.12). Catalysed by gluconokinase: gntK (JHW33_05130), JHW33_17600.
* D-Glucose <=> D-Glucono-1,5-lactone. D-Glucose + Ubiquinone <=> D-Glucono-1,5-lactone + Ubiquinol (R06620, EC 1.1.5.2). Catalysed by quinoprotein glucose dehydrogenase: JHW33_25310.
* D-Glucose 6-phosphate <=> D-Fructose 6-phosphate (R00771, EC 5.3.1.9). Catalysed by glucose-6-phosphate isomerase: pgi.
* 1D-myo-Inositol 3-phosphate <=> myo-Inositol. 1D-myo-Inositol 3-phosphate + H2O <=> myo-Inositol + Orthophosphate (R01187, EC 3.1.3.25). Catalysed by myo-inositol-1(or 4)-monophosphatase: JHW33_14535, suhB (JHW33_21875).
* Starch <=> D-Glucose 1-phosphate. Starch + Orthophosphate <=> Amylose + D-Glucose 1-phosphate (R02111, EC 2.4.1.1). Catalysed by glycogen phosphorylase: glgP (JHW33_17650), malP (JHW33_17720), malP (JHW33_19325); 4-alpha-glucanotransferase: malQ (JHW33_17725), malQ (JHW33_19330).
* Starch <=> Maltose + Dextrin. Starch <=> Dextrin + Maltose (R02112, EC 3.2.1.1). Catalysed by alpha-amylase: JHW33_10780, amyA (JHW33_24100).
* Maltodextrin <=> Maltose. Maltodextrin + H2O <=> Maltose (R11262, EC 3.2.1.1). Catalysed by alpha-amylase: JHW33_10780, amyA.
* alpha,alpha-Trehalose <=> D-Glucose. alpha,alpha-Trehalose + H2O <=> 2 D-Glucose (R00010, EC 3.2.1.28). Catalysed by alpha,alpha-trehalase: JHW33_24275.
* L-Homoserine <=> O-Succinyl-L-homoserine. Succinyl-CoA + L-Homoserine <=> CoA + O-Succinyl-L-homoserine (R01777, EC 2.3.1.46). Catalysed by homoserine O-succinyltransferase/O-acetyltransferase: metA (JHW33_14910).
* O-Succinyl-L-homoserine <=> Succinate + L-Cystathionine. O-Succinyl-L-homoserine + L-Cysteine <=> L-Cystathionine + Succinate (R03260, EC 2.5.1.48). Catalysed by cystathionine gamma-synthase: metB (JHW33_15930).
* Succinate <=> Fumarate. Succinate + NAD+ <=> Fumarate + NADH + H+ (R00402, EC 1.3.1.6). Catalysed by fumarate reductase (NADH): JHW33_05300, JHW33_24420.
* Succinate <=> Succinyl-CoA. ATP + Succinate + CoA <=> ADP + Orthophosphate + Succinyl-CoA (R00405, EC 6.2.1.5). Catalysed by succinyl-CoA synthetase alpha subunit: sucD (JHW33_09920); succinyl-CoA synthetase beta subunit: sucC (JHW33_09925).
* Succinate <=> Fumarate. Quinone + Succinate <=> Hydroquinone + Fumarate (R02164, EC 1.3.5.1). Catalysed by succinate dehydrogenase flavoprotein subunit: sdhA (JHW33_09945); succinate dehydrogenase iron-sulfur subunit: JHW33_09940; succinate dehydrogenase cytochrome b subunit: sdhC (JHW33_09955); succinate dehydrogenase membrane anchor subunit: sdhD (JHW33_09950); succinate dehydrogenase flavoprotein subunit: frdA (JHW33_18705); succinate dehydrogenase iron-sulfur subunit: JHW33_18700; succinate dehydrogenase subunit C: frdC (JHW33_18695); succinate dehydrogenase subunit D: frdD (JHW33_18690).
* L-Threonine <=> Glycine. L-Threonine <=> Glycine + Acetaldehyde (R00751, EC 4.1.2.48). Catalysed by threonine aldolase: ltaE (JHW33_01620).
* L-Threonine <=> 2-Oxobutanoate. L-Threonine <=> 2-Oxobutanoate + Ammonia (R00996, EC 4.3.1.19). Catalysed by threonine dehydratase: ilvA.
* Penicillin <=> Penicilloic acid. Penicillin + H2O <=> Penicilloic acid (R06363, EC 3.5.2.6). Catalysed by beta-lactamase class A: bla (JHW33_24865).
* Fe-coproporphyrin III <=> Coproporphyrin III. Fe-coproporphyrin III + 2 H+ <=> Coproporphyrin III + Fe2+ (R11329, EC 4.99.1.9). Catalysed by protoporphyrin/coproporphyrin ferrochelatase: hemH.
* Aminofructose 6-phosphate <=> Iminoerythrose 4-phosphate. Aminofructose 6-phosphate + D-Ribose 5-phosphate <=> Iminoerythrose 4-phosphate + Sedoheptulose 7-phosphate (R06590, EC 2.2.1.1). Catalysed by transketolase: JHW33_00755, JHW33_00760, tkt.
* AMP <=> ADP. ATP + AMP <=> 2 ADP (R00127, EC 2.7.4.3). Catalysed by adenylate kinase: adk (JHW33_10755).
* IMP <=> 1-(5'-Phosphoribosyl)-5-formamido-4-imidazolecarboxamide. IMP + H2O <=> 1-(5'-Phosphoribosyl)-5-formamido-4-imidazolecarboxamide (R01127, EC 3.5.4.10). Catalysed by phosphoribosylaminoimidazolecarboxamide formyltransferase / IMP cyclohydrolase: purH (JHW33_14935).
* IMP <=> Xanthosine 5'-phosphate. IMP + NAD+ + H2O <=> Xanthosine 5'-phosphate + NADH + H+ (R01130, EC 1.1.1.205). Catalysed by IMP dehydrogenase: guaB (JHW33_21990).
* Xanthosine 5'-phosphate <=> Xanthine. Xanthosine 5'-phosphate + Diphosphate <=> Xanthine + 5-Phospho-alpha-D-ribose 1-diphosphate (R02142, EC 2.4.2.22, 2.4.2.8). Catalysed by hypoxanthine phosphoribosyltransferase: hpt (JHW33_12590); xanthine phosphoribosyltransferase: gpt (JHW33_21505).
* Xanthosine 5'-phosphate <=> Xanthosine. Xanthosine 5'-phosphate + H2O <=> Xanthosine + Orthophosphate (R02719, EC 3.1.3.5). Catalysed by 5'-nucleotidase: JHW33_10130; 5'/3'-nucleotidase: surE (JHW33_20020).
* Xanthosine <=> Xanthine. Xanthosine + Orthophosphate <=> Xanthine + alpha-D-Ribose 1-phosphate (R02297, EC 2.4.2.1). Catalysed by purine-nucleoside phosphorylase: deoD (JHW33_13310); purine/pyrimidine-nucleoside phosphorylase: ppnP (JHW33_11235).
* L-Asparagine <=> L-Aspartate. L-Asparagine + H2O <=> L-Aspartate + Ammonia (R00485, EC 3.5.1.1). Catalysed by L-asparaginase: ansA (JHW33_06560); L-asparaginase / beta-aspartyl-peptidase: JHW33_01480.
* Sulfate <=> Adenylyl sulfate. ATP + Sulfate <=> Diphosphate + Adenylyl sulfate (R00529, EC 2.7.7.4). Catalysed by sulfate adenylyltransferase subunit 1: cysN (JHW33_19985); sulfate adenylyltransferase subunit 2: cysD (JHW33_19980).
* L-Asparagine <=> L-Aspartate. ATP + L-Aspartate + L-Glutamine + H2O <=> AMP + Diphosphate + L-Asparagine + L-Glutamate (R00578, EC 6.3.5.4). Catalysed by asparagine synthase (glutamine-hydrolysing): asnB (JHW33_10135).
* N-Acetylornithine <=> L-Ornithine. N-Acetylornithine + H2O <=> Acetate + L-Ornithine (R00669, EC 3.5.1.16). Catalysed by acetylornithine deacetylase: argE (JHW33_15910).
* (S)-Lactate <=> Pyruvate. (S)-Lactate + NAD+ <=> Pyruvate + NADH + H+ (R00703, EC 1.1.1.27). Catalysed by L-lactate dehydrogenase: JHW33_10455.
* Ethanol <=> Acetaldehyde. Ethanol + NADP+ <=> Acetaldehyde + NADPH + H+ (R00746, EC 1.1.1.2). Catalysed by alcohol/geraniol dehydrogenase (NADP+): JHW33_19820; alcohol dehydrogenase (NADP+): JHW33_05100.
* Ethanol <=> Acetaldehyde. Ethanol + NAD+ <=> Acetaldehyde + NADH + H+ (R00754, EC 1.1.1.1). Catalysed by S-(hydroxymethyl)glutathione dehydrogenase / alcohol dehydrogenase: JHW33_01510; acetaldehyde dehydrogenase / alcohol dehydrogenase: adhE (JHW33_03965); alcohol dehydrogenase: fucO (JHW33_13450), JHW33_24695.
* 5-Phosphoribosylamine <=> 5-Phospho-alpha-D-ribose 1-diphosphate. 5-Phosphoribosylamine + Diphosphate + L-Glutamate <=> L-Glutamine + 5-Phospho-alpha-D-ribose 1-diphosphate + H2O (R01072, EC 2.4.2.14). Catalysed by amidophosphoribosyltransferase: purF (JHW33_00680).
* L-Leucine <=> 4-Methyl-2-oxopentanoate. L-Leucine + 2-Oxoglutarate <=> 4-Methyl-2-oxopentanoate + L-Glutamate (R01090, EC 2.6.1.42). Catalysed by branched-chain amino acid aminotransferase: JHW33_15750.
* Butanoyl-CoA <=> Crotonoyl-CoA. Butanoyl-CoA + NAD+ <=> Crotonoyl-CoA + NADH + H+ (R01171, EC 1.3.1.44). Catalysed by enoyl-[acyl-carrier protein] reductase / trans-2-enoyl-CoA reductase (NAD+): JHW33_25570.
* Butanoyl-CoA <=> Crotonoyl-CoA. Butanoyl-CoA + FAD <=> FADH2 + Crotonoyl-CoA (R01175, EC 1.3.8.7). Catalysed by acyl-CoA dehydrogenase: JHW33_25870, JHW33_25890.
* alpha-D-Glucose <=> beta-D-Glucose (R01602, EC 5.1.3.3). Catalysed by aldose 1-epimerase: galM (JHW33_09800).
* beta-D-Glucose <=> beta-D-Glucose 6-phosphate. ATP + beta-D-Glucose <=> ADP + beta-D-Glucose 6-phosphate (R01600, EC 2.7.1.2). Catalysed by glucokinase: glk.
* Apo-[acyl-carrier protein] <=> Acyl-carrier protein. CoA + Apo-[acyl-carrier protein] <=> Adenosine 3',5'-bisphosphate + Acyl-carrier protein (R01625, EC 2.7.8.7). Catalysed by holo-[acyl-carrier protein] synthase: JHW33_11365.
* alpha-D-Glucose <=> alpha-D-Glucose 6-phosphate. ATP + alpha-D-Glucose <=> ADP + alpha-D-Glucose 6-phosphate (R01786, EC 2.7.1.2). Catalysed by glucokinase: glk.
* (S)-3-Hydroxybutanoyl-CoA <=> Acetoacetyl-CoA. (S)-3-Hydroxybutanoyl-CoA + NAD+ <=> Acetoacetyl-CoA + NADH + H+ (R01975, EC 1.1.1.35). Catalysed by 3-hydroxyacyl-CoA dehydrogenase / enoyl-CoA hydratase / 3-hydroxybutyryl-CoA epimerase: fadJ (JHW33_00545); 3-hydroxyacyl-CoA dehydrogenase / enoyl-CoA hydratase / 3-hydroxybutyryl-CoA epimerase / enoyl-CoA isomerase: fadB (JHW33_15135).
* N-Acetylornithine <=> N-Acetyl-L-glutamate 5-semialdehyde. N-Acetylornithine + 2-Oxoglutarate <=> N-Acetyl-L-glutamate 5-semialdehyde + L-Glutamate (R02283, EC 2.6.1.11). Catalysed by acetylornithine/N-succinyldiaminopimelate aminotransferase: JHW33_18030.
* Prunasin <=> Mandelonitrile. Prunasin + H2O <=> Mandelonitrile + D-Glucose (R02558, EC 3.2.1.21). Catalysed by beta-glucosidase: JHW33_06900, bglX.
* (R,R)-Butane-2,3-diol <=> (R)-Acetoin. (R,R)-Butane-2,3-diol + NAD+ <=> (R)-Acetoin + NADH + H+ (R02946, EC 1.1.1.4). Catalysed by meso-butanediol dehydrogenase / (S,S)-butanediol dehydrogenase / diacetyl reductase: JHW33_23885.
* Prunasin <=> Amygdalin. Prunasin + D-Glucose <=> Amygdalin + H2O (R02985, EC 3.2.1.21). Catalysed by beta-glucosidase: JHW33_06900, bglX.
* (S)-3-Hydroxybutanoyl-CoA <=> Crotonoyl-CoA. (S)-3-Hydroxybutanoyl-CoA <=> Crotonoyl-CoA + H2O (R03026, EC 4.2.1.17). Catalysed by 3-hydroxyacyl-CoA dehydrogenase / enoyl-CoA hydratase / 3-hydroxybutyryl-CoA epimerase: fadJ; 3-hydroxyacyl-CoA dehydrogenase / enoyl-CoA hydratase / 3-hydroxybutyryl-CoA epimerase / enoyl-CoA isomerase: fadB.
* (S)-2-Methylbutanoyl-CoA <=> 2-Methylbut-2-enoyl-CoA. (S)-2-Methylbutanoyl-CoA + Acceptor <=> 2-Methylbut-2-enoyl-CoA + Reduced acceptor (R03172, EC 1.3.8.7). Catalysed by acyl-CoA dehydrogenase: JHW33_25870, JHW33_25890.
* (S,S)-Butane-2,3-diol <=> (S)-Acetoin. (S,S)-Butane-2,3-diol + NAD+ <=> (S)-Acetoin + NADH + H+ (R03707, EC 1.1.1.76). Catalysed by meso-butanediol dehydrogenase / (S,S)-butanediol dehydrogenase / diacetyl reductase: JHW33_23885.
* 5-Phosphoribosylamine <=> 5'-Phosphoribosylglycinamide. ATP + 5-Phosphoribosylamine + Glycine <=> ADP + Orthophosphate + 5'-Phosphoribosylglycinamide (R04144, EC 6.3.4.13). Catalysed by phosphoribosylamine---glycine ligase: purD (JHW33_14940).
* 5'-Phosphoribosylglycinamide <=> 5'-Phosphoribosyl-N-formylglycinamide. 10-Formyltetrahydrofolate + 5'-Phosphoribosylglycinamide <=> Tetrahydrofolate + 5'-Phosphoribosyl-N-formylglycinamide (R04325, EC 2.1.2.2). Catalysed by phosphoribosylglycinamide formyltransferase 1: purN (JHW33_10605).
* 5'-Phosphoribosyl-N-formylglycinamide <=> 2-(Formamido)-N1-(5'-phosphoribosyl)acetamidine. ATP + 5'-Phosphoribosyl-N-formylglycinamide + L-Glutamine + H2O <=> ADP + Orthophosphate + 2-(Formamido)-N1-(5'-phosphoribosyl)acetamidine + L-Glutamate (R04463, EC 6.3.5.3). Catalysed by phosphoribosylformylglycinamidine synthase: purL (JHW33_11325).
* 2-(Formamido)-N1-(5'-phosphoribosyl)acetamidine <=> Aminoimidazole ribotide. ATP + 2-(Formamido)-N1-(5'-phosphoribosyl)acetamidine <=> ADP + Orthophosphate + Aminoimidazole ribotide (R04208, EC 6.3.3.1). Catalysed by phosphoribosylformylglycinamidine cyclo-ligase: purM (JHW33_10600).
* Aminoimidazole ribotide <=> 5-Carboxyamino-1-(5-phospho-D-ribosyl)imidazole. ATP + Aminoimidazole ribotide + HCO3- <=> ADP + Orthophosphate + 5-Carboxyamino-1-(5-phospho-D-ribosyl)imidazole (R07404, EC 6.3.4.18). Catalysed by 5-(carboxyamino)imidazole ribonucleotide synthase: purK (JHW33_10675).
* 5-Carboxyamino-1-(5-phospho-D-ribosyl)imidazole <=> 1-(5-Phospho-D-ribosyl)-5-amino-4-imidazolecarboxylate (R07405, EC 5.4.99.18). Catalysed by 5-(carboxyamino)imidazole ribonucleotide mutase: purE (JHW33_10670).
* 1-(5-Phospho-D-ribosyl)-5-amino-4-imidazolecarboxylate <=> 1-(5'-Phosphoribosyl)-5-amino-4-(N-succinocarboxamide)-imidazole. ATP + 1-(5-Phospho-D-ribosyl)-5-amino-4-imidazolecarboxylate + L-Aspartate <=> ADP + Orthophosphate + 1-(5'-Phosphoribosyl)-5-amino-4-(N-succinocarboxamide)-imidazole (R04591, EC 6.3.2.6). Catalysed by phosphoribosylaminoimidazole-succinocarboxamide synthase: purC (JHW33_10545).
* 1-(5'-Phosphoribosyl)-5-amino-4-(N-succinocarboxamide)-imidazole <=> 1-(5'-Phosphoribosyl)-5-amino-4-imidazolecarboxamide. 1-(5'-Phosphoribosyl)-5-amino-4-(N-succinocarboxamide)-imidazole <=> Fumarate + 1-(5'-Phosphoribosyl)-5-amino-4-imidazolecarboxamide (R04559, EC 4.3.2.2). Catalysed by adenylosuccinate lyase: purB (JHW33_08830).
* 1-(5'-Phosphoribosyl)-5-amino-4-imidazolecarboxamide <=> 1-(5'-Phosphoribosyl)-5-formamido-4-imidazolecarboxamide. 10-Formyltetrahydrofolate + 1-(5'-Phosphoribosyl)-5-amino-4-imidazolecarboxamide <=> Tetrahydrofolate + 1-(5'-Phosphoribosyl)-5-formamido-4-imidazolecarboxamide (R04560, EC 2.1.2.3). Catalysed by phosphoribosylaminoimidazolecarboxamide formyltransferase / IMP cyclohydrolase: purH.
* 5'-Phosphoribosylglycinamide <=> 5'-Phosphoribosyl-N-formylglycinamide. Formate + ATP + 5'-Phosphoribosylglycinamide <=> ADP + Orthophosphate + 5'-Phosphoribosyl-N-formylglycinamide (R06974, EC 6.3.1.21). Catalysed by phosphoribosylglycinamide formyltransferase 2: purT (JHW33_08650).
* (2S,3S)-3-Hydroxy-2-methylbutanoyl-CoA <=> 2-Methylacetoacetyl-CoA. (2S,3S)-3-Hydroxy-2-methylbutanoyl-CoA + NAD+ <=> 2-Methylacetoacetyl-CoA + NADH + H+ (R04203, EC 1.1.1.35). Catalysed by 3-hydroxyacyl-CoA dehydrogenase / enoyl-CoA hydratase / 3-hydroxybutyryl-CoA epimerase: fadJ; 3-hydroxyacyl-CoA dehydrogenase / enoyl-CoA hydratase / 3-hydroxybutyryl-CoA epimerase / enoyl-CoA isomerase: fadB.
* (2S,3S)-3-Hydroxy-2-methylbutanoyl-CoA <=> 2-Methylbut-2-enoyl-CoA. (2S,3S)-3-Hydroxy-2-methylbutanoyl-CoA <=> 2-Methylbut-2-enoyl-CoA + H2O (R04204, EC 4.2.1.17). Catalysed by 3-hydroxyacyl-CoA dehydrogenase / enoyl-CoA hydratase / 3-hydroxybutyryl-CoA epimerase: fadJ; 3-hydroxyacyl-CoA dehydrogenase / enoyl-CoA hydratase / 3-hydroxybutyryl-CoA epimerase / enoyl-CoA isomerase: fadB.
* 2-Octaprenyl-6-methoxy-1,4-benzoquinone <=> 2-Octaprenyl-3-methyl-6-methoxy-1,4-benzoquinone. 2-Octaprenyl-6-methoxy-1,4-benzoquinone + S-Adenosyl-L-methionine <=> 2-Octaprenyl-3-methyl-6-methoxy-1,4-benzoquinone + S-Adenosyl-L-homocysteine (R04990). Catalysed by demethylmenaquinone methyltransferase / 2-methoxy-6-polyprenyl-1,4-benzoquinol methylase: ubiE.
* 2-Octaprenyl-3-methyl-5-hydroxy-6-methoxy-1,4-benzoquinone <=> Ubiquinone-8. 2-Octaprenyl-3-methyl-5-hydroxy-6-methoxy-1,4-benzoquinone + S-Adenosyl-L-methionine <=> Ubiquinone-8 + S-Adenosyl-L-homocysteine (R05614, EC 2.1.1.64). Catalysed by 2-polyprenyl-6-hydroxyphenyl methylase / 3-demethylubiquinone-9 3-methyltransferase: ubiG.
* Ethanol <=> Acetaldehyde. Ethanol + Ubiquinone <=> Acetaldehyde + Ubiquinol (R09479, EC 1.1.5.5). Catalysed by alcohol dehydrogenase (quinone), cytochrome c subunit: JHW33_23470.
* meso-2,3-Butanediol <=> (R)-Acetoin. meso-2,3-Butanediol + NAD+ <=> (R)-Acetoin + NADH + H+ (R10505, EC 1.1.1.-). Catalysed by meso-butanediol dehydrogenase / (S,S)-butanediol dehydrogenase / diacetyl reductase: JHW33_23885.
* Links Sinigrin and Sinigrin-6-phosphate. Sinigrin + Protein N(pi)-phospho-L-histidine <=> Sinigrin-6-phosphate + Protein histidine (R13791, EC 2.7.1.-). Catalysed by beta-glucoside PTS system EIICBA component: bglF (JHW33_02835), JHW33_13755, JHW33_25715.
* UDP-glucose <=> D-Glucose 1-phosphate. UTP + D-Glucose 1-phosphate <=> Diphosphate + UDP-glucose (R00289, EC 2.7.7.9). Catalysed by UTP--glucose-1-phosphate uridylyltransferase: galU (JHW33_02955).
* D-Fructose <=> D-Fructose 6-phosphate. ATP + D-Fructose <=> ADP + D-Fructose 6-phosphate (R00760, EC 2.7.1.4). Catalysed by fructokinase: mak (JHW33_11225), JHW33_25140.
* Sucrose <=> D-Fructose. Sucrose + H2O <=> D-Fructose + D-Glucose (R00801, EC 3.2.1.20, 3.2.1.26). Catalysed by alpha-glucosidase: JHW33_07170, JHW33_21980; beta-fructofuranosidase: JHW33_02310, JHW33_25155.
* UDP-glucose <=> alpha,alpha'-Trehalose 6-phosphate. UDP-glucose + alpha-D-Glucose 6-phosphate <=> UDP + alpha,alpha'-Trehalose 6-phosphate (R02737, EC 2.4.1.15). Catalysed by trehalose 6-phosphate synthase: otsA (JHW33_24270).
* alpha,alpha'-Trehalose 6-phosphate <=> alpha,alpha-Trehalose. alpha,alpha'-Trehalose 6-phosphate + H2O <=> alpha,alpha-Trehalose + Orthophosphate (R02778, EC 3.1.3.12). Catalysed by trehalose 6-phosphate phosphatase: otsB (JHW33_24265).
* Enzyme N6-(dihydrolipoyl)lysine + NAD+ <=> Enzyme N6-(lipoyl)lysine + NADH + H+ (R07618, EC 1.8.1.4). Catalysed by dihydrolipoyl dehydrogenase: lpdA.
* Sinigrin-6-phosphate + H2O <=> Allyl isothiocyanate + Sulfate + D-Glucose 6-phosphate (R13792, EC 3.2.1.86). Catalysed by 6-phospho-beta-glucosidase: ascB (JHW33_02840), JHW33_04940, JHW33_13760, JHW33_17585, JHW33_20770, JHW33_24785.

[Other genes on the map]
* glpE (JHW33_17675): thiosulfate sulfurtransferase GlpE [K02439; EC 2.8.1.1]
* plsX (JHW33_08975): phosphate acyltransferase PlsX [K03621; EC 2.3.1.274]
* aguB (JHW33_21315): N-carbamoylputrescine amidase [K12251; EC 3.5.1.53]

Name of this pathway: Biosynthesis of secondary metabolites - Rahnella aceris ZF458
KEGG pathway race01110

[Modules complete in this genome]
* Valine/isoleucine biosynthesis, pyruvate => valine / 2-oxobutanoate => isoleucine (M00019)
* Cysteine biosynthesis, serine => cysteine (M00021)
* Shikimate pathway, phosphoenolpyruvate + erythrose-4P => chorismate (M00022)
* Tryptophan biosynthesis, chorismate => tryptophan (M00023)
* Phenylalanine biosynthesis, chorismate => phenylpyruvate => phenylalanine (M00024)
* Riboflavin biosynthesis, plants and bacteria, GTP => riboflavin/FMN/FAD (M00125)
* C10-C20 isoprenoid biosynthesis, bacteria (M00364)
* Histidine biosynthesis, PRPP => histidine (M00026)
* Glyoxylate cycle (M00012)
* Menaquinone biosynthesis, chorismate (+ polyprenyl-PP) => menaquinol (M00116)
* Ubiquinone biosynthesis, prokaryotes, chorismate (+ polyprenyl-PP) => ubiquinol (M00117)
* Pantothenate biosynthesis, valine/L-aspartate => pantothenate (M00119)
* Threonine biosynthesis, aspartate => homoserine => threonine (M00018)
* Heme biosynthesis, plants and bacteria, glutamate => heme (M00121)
* C5 isoprenoid biosynthesis, non-mevalonate pathway (M00096)
* Trehalose biosynthesis, D-glucose-1P => trehalose (M00565)
* Leucine biosynthesis, 2-oxoisovalerate => 2-oxoisocaproate (M00432)
* Siroheme biosynthesis, glutamyl-tRNA => siroheme (M00846)
* dTDP-L-Rha biosynthesis, Glc-1P => dTDP-L-Rha (M00793)

[Related pathways]
* Glycolysis / Gluconeogenesis; Citrate cycle (TCA cycle); Pentose phosphate pathway; Ascorbate and aldarate metabolism; Ubiquinone and other terpenoid-quinone biosynthesis; Arginine biosynthesis; Purine metabolism; Alanine, aspartate and glutamate metabolism; Glycine, serine and threonine metabolism; Monobactam biosynthesis; Cysteine and methionine metabolism; Valine, leucine and isoleucine degradation; Valine, leucine and isoleucine biosynthesis; Lysine biosynthesis; Carbapenem biosynthesis; Histidine metabolism; Tryptophan metabolism; Phenylalanine, tyrosine and tryptophan biosynthesis; Novobiocin biosynthesis; Phosphonate and phosphinate metabolism; Cyanoamino acid metabolism; Starch and sucrose metabolism; Streptomycin biosynthesis; Polyketide sugar unit biosynthesis; Acarbose and validamycin biosynthesis; Glycerophospholipid metabolism; alpha-Linolenic acid metabolism; Glyoxylate and dicarboxylate metabolism; Butanoate metabolism; Riboflavin metabolism; Pantothenate and CoA biosynthesis; Porphyrin metabolism; Terpenoid backbone biosynthesis; Biosynthesis of various plant secondary metabolites; Biosynthesis of siderophore group nonribosomal peptides
